human_fatty_acid_oxidation (matthiaskoenig/hepatonet2): Fatty acid oxidation (part 2 of 4)
Organism: Homo sapiens
764 reactions and 81 genes.
The model file names no subsystems; reactions are grouped by the subsystem or pathway that their identifiers have in BiGG, VMH, KEGG or MetaCyc, so a group may be only a fragment of its pathway.

- 25(S)-Trihydroxycoprostanoyl Coenzyme A + O2 -> 3alpha,7alpha,12alpha-Trihydroxy-5beta-cholest-24-enoyl-CoA + Hydrogen peroxide in the mitochondria. Acyl Coenzyme A Oxidase, encoded by ACOX1.
- H2O + Tetracosapentaenoyl coenzyme A, n-3 -> CoA + H+ + Tetracosapentaenoic acid, n-3 in the cytosol. Palmitoyl Coenzyme A Hydrolase, encoded by ACOT6 or ACOT4 or ACOT2 or ACOT7 or BAAT or ACOT1 or LOC344967.
- 11Z,14Z,17Z-Eicosatrienoyl Coenzyme A + 9 CoA + 6 FAD + 9 H2O + 9 NAD+ -> 10 Acetyl-CoA + 6 FADH2 + 9 H+ + 9 NADH in the mitochondria. Enoyl Coenzyme A Hydratase, encoded by ACAA2 or HADHB or ACADM or HADHA or HSD17B10 or ACAA1 or ACADVL or ACADL or ECHS1 or HADH or ACAD9.
- FAD + Linoleic coenzyme A <-> Trans,Cis,Cis-2,9,12-Octadecatrienoyl Coenzyme A + FADH2 in the mitochondria. RE1516M, encoded by ACADL or ACOX1.
- Trans,Cis,Cis-2,9,12-Octadecatrienoyl Coenzyme A + H2O <-> (3S)-3-hydroxylinoleoyl-CoA in the mitochondria. Enoyl Coenzyme A Hydratase, encoded by EHHADH or ECHS1 or HADHA or HADHB.
- (3S)-3-hydroxylinoleoyl-CoA + NAD+ -> 3-oxolinoleoyl-CoA; 3-oxo-(9Z,12Z)-9,12-Octadecadienoyl CoA + H+ + NADH in the mitochondria. 3-Hydroxyacyl Coenzyme A Dehydrogenase, encoded by HSD17B10 or EHHADH or HADHA or HSD17B4 or HADH or HADHB.
- 11 CoA + 11 H2O + 11 NAD+ + 11 O2 + Tetracosatetraenoyl coenzyme A -> 12 Acetyl-CoA + 11 Hydrogen peroxide + 3 H+ + 11 NADH in the peroxisome/glyoxysome. HMR 3055, no gene assigned.
- 3-oxolaur-6-cis-enoyl-CoA + CoA <-> Acetyl-CoA + 4-Decenoyl Coenzyme A in the peroxisome/glyoxysome. Acetyl Coenzyme A C-Acyltransferase, encoded by ACAA1.
- 3-oxo-all-cis-6,9,12,15,18-tetracosapentaenoyl-CoA + CoA + 2 H+ <-> Acetyl-CoA + Adrenyl coenzyme A in the peroxisome/glyoxysome. Acetyl Coenzyme A C-Acyltransferase, encoded by ACAA1.
- 3-oxo-cis,cis-7,10-hexadecadienoyl-CoA + CoA <-> Cis,Cis-Myristo-5,8-Dienoyl Coenzyme A + Acetyl-CoA in the peroxisome/glyoxysome. Acetyl Coenzyme A C-Acyltransferase, encoded by ACAA1.
- Cis,Cis-Myristo-5,8-Dienoyl Coenzyme A + FAD -> Trans-2-Cis,Cis-5,8-Tetradecatrienoyl Coenzyme A + FADH2 in the peroxisome/glyoxysome. RE1518X, encoded by ACOX1 or ACOX3.
- Trans-2-Cis,Cis-5,8-Tetradecatrienoyl Coenzyme A + H2O <-> 3(S)-hydroxy-5Z,8Z-tetradecadienoyl-CoA in the peroxisome/glyoxysome. Enoyl Coenzyme A Hydratase, encoded by EHHADH.
- 3(S)-hydroxy-5Z,8Z-tetradecadienoyl-CoA + NAD+ <-> 3-oxo-cis,cis-5,8-tetradecadienoyl-CoA + H+ + NADH in the peroxisome/glyoxysome. 3-Hydroxyacyl Coenzyme A Dehydrogenase, encoded by HSD17B4 or EHHADH.
- 3-oxo-cis,cis-5,8-tetradecadienoyl-CoA + CoA <-> Cis,Cis-3,6-Dodecadienoyl Coenzyme A + Acetyl-CoA in the peroxisome/glyoxysome. Acetyl Coenzyme A C-Acyltransferase, encoded by ACAA1.
- Cis,Cis-3,6-Dodecadienoyl Coenzyme A <-> Trans,Cis-Lauro-2,6-Dienoyl Coenzyme A in the peroxisome/glyoxysome. Dodecenoyl Coenzyme A Isomerase, encoded by ECI2 or EHHADH.
- Trans,Cis-Lauro-2,6-Dienoyl Coenzyme A + H2O <-> (3S)-3-hydroxydodec-cis-6-enoyl-CoA in the peroxisome/glyoxysome. Enoyl Coenzyme A Hydratase, encoded by EHHADH.
- (3S)-3-hydroxydodec-cis-6-enoyl-CoA + NAD+ <-> 3-oxolaur-6-cis-enoyl-CoA + H+ + NADH in the peroxisome/glyoxysome. RE1527X, encoded by HSD17B4 or EHHADH.
- 3-oxo-dihomo-gama-linolenoyl-CoA + CoA <-> Acetyl-CoA + Gamma-linolenoyl-CoA in the peroxisome/glyoxysome. Acetyl Coenzyme A C-Acyltransferase, encoded by ACAA1.
- 3-Oxo-6Z,9Z,12Z-Octadecatrienoyl Coenzyme A + CoA <-> 4Z,7Z,10Z-Hexadecatrienoyl Coenzyme A + Acetyl-CoA in the peroxisome/glyoxysome. Acetyl Coenzyme A C-Acyltransferase, encoded by ACAA1.
- 4Z,7Z,10Z-Hexadecatrienoyl Coenzyme A + O2 -> 2E,4Z,7Z,10Z-Hexadecatetraenoyl Coenzyme A + Hydrogen peroxide in the peroxisome/glyoxysome. Acyl Coenzyme A Oxidase, encoded by ACOX2 or ACOX3 or ACOX1.
- 2E,4Z,7Z,10Z-Hexadecatetraenoyl Coenzyme A + H+ + NADPH <-> 3Z,7Z,10Z-Hexadecatrienoyl Coenzyme A + NADP+ in the peroxisome/glyoxysome. 2,4-Dienoyl Coenzyme A Reductase (NADPH), encoded by DECR2.
- 3Z,7Z,10Z-Hexadecatrienoyl Coenzyme A <-> Trans,Cis,Cis-2,7,10-Hexadecatrienoyl Coenzyme A in the peroxisome/glyoxysome. Dodecenoyl Coenzyme A Isomerase, encoded by ECI2 or EHHADH.
- Trans,Cis,Cis-2,7,10-Hexadecatrienoyl Coenzyme A + H2O <-> (3S)-3-hydroxy-cis,cis-palmito-7,10-dienoyl-CoA in the peroxisome/glyoxysome. Enoyl Coenzyme A Hydratase, encoded by EHHADH.
- (3S)-3-hydroxy-cis,cis-palmito-7,10-dienoyl-CoA + NAD+ <-> 3-oxo-cis,cis-7,10-hexadecadienoyl-CoA + H+ + NADH in the peroxisome/glyoxysome. 3-Hydroxyacyl Coenzyme A Dehydrogenase, encoded by HSD17B4 or EHHADH.
- Cis,Cis-Palmito-7,10-Dienoyl Coenzyme A + FAD <-> Trans,Cis,Cis-2,7,10-Hexadecatrienoyl Coenzyme A + FADH2 in the peroxisome/glyoxysome. RE1517X, encoded by ACOX1 or ACOX3.
- Acetyl-CoA + H2O -> Acetate + CoA + H+ in the peroxisome/glyoxysome. Choloyl Coenzyme A Hydrolase, encoded by ACOT8.
- 3-oxolinoleoyl-CoA; 3-oxo-(9Z,12Z)-9,12-Octadecadienoyl CoA + CoA <-> Cis,Cis-Palmito-7,10-Dienoyl Coenzyme A + Acetyl-CoA in the peroxisome/glyoxysome. Acetyl Coenzyme A C-Acyltransferase, encoded by ACAA1.
- Gamma-linolenoyl-CoA + O2 -> 2E,6Z,9Z,12Z-Octadecatetraenoyl Coenzyme A + Hydrogen peroxide in the peroxisome/glyoxysome. Acyl Coenzyme A Oxidase, encoded by ACOX2 or ACOX3 or ACOX1.
- 2E,6Z,9Z,12Z-Octadecatetraenoyl Coenzyme A + H2O <-> 3(S)-Hydroxy-6Z,9Z,12Z-Octadecatrienoyl Coenzyme A in the peroxisome/glyoxysome. Enoyl Coenzyme A Hydratase, encoded by EHHADH.
- 3(S)-Hydroxy-6Z,9Z,12Z-Octadecatrienoyl Coenzyme A + NAD+ <-> 3-Oxo-6Z,9Z,12Z-Octadecatrienoyl Coenzyme A + H+ + NADH in the peroxisome/glyoxysome. 3-Hydroxyacyl Coenzyme A Dehydrogenase, encoded by HSD17B4 or EHHADH.
- 4-Decenoyl Coenzyme A + FAD <-> 2,4-Decadienoyl Coenzyme A + FADH2 in the peroxisome/glyoxysome. RE1519X, encoded by ACOX1 or ACOX3.
- 2,4-Decadienoyl Coenzyme A + H+ + NADPH -> 3-Decenoyl Coenzyme A + NADP+ in the peroxisome/glyoxysome. Fatty Acid Beta Oxidation (C10:2->C10:1), Peroxisomal, encoded by DECR2.
- 3-Decenoyl Coenzyme A -> Trans-Dec-2-enoyl-CoA in the peroxisome/glyoxysome. Isomerization (C10:1), Peroxisomal, encoded by EHHADH or ECI2.
- CoA + Trans-Dec-2-enoyl-CoA + H2O + NAD+ -> Acetyl-CoA + H+ + NADH + Octanoyl-CoA (n-C8:0CoA) in the peroxisome/glyoxysome. Fatty Acid Beta Oxidation (C10:1->C8:0), Peroxisomal, encoded by HSD17B4 and EHHADH and ACAA1.
- O2 + Octanoyl-CoA (n-C8:0CoA) -> (2E)-Octenoyl Coenzyme A + Hydrogen peroxide in the peroxisome/glyoxysome. Acyl Coenzyme A Oxidase, encoded by ACOX3 or ACOX1.
- (2E)-Octenoyl Coenzyme A + H2O -> 3S-Hydroxy-Octanoyl Coenzyme A in the peroxisome/glyoxysome. Enoyl Coenzyme A Hydratase, encoded by EHHADH.
- 3S-Hydroxy-Octanoyl Coenzyme A + NAD+ -> 3-Oxo-Octanoyl Coenzyme A + H+ + NADH in the peroxisome/glyoxysome. 3-Hydroxyacyl Coenzyme A Dehydrogenase, encoded by EHHADH or HSD17B4.
- 3-Oxo-Octanoyl Coenzyme A + CoA -> Acetyl-CoA + Hexanoyl-CoA (n-C6:0CoA) in the peroxisome/glyoxysome. Acetyl Coenzyme A C-Acyltransferase, encoded by ACAA1 or MYO5B.
- Hexanoyl-CoA (n-C6:0CoA) + O2 -> Hydrogen peroxide + Trans-Hex-2-enoyl-CoA in the peroxisome/glyoxysome. Acyl Coenzyme A Oxidase, encoded by ACOX3 or ACOX1.
- H2O + Trans-Hex-2-enoyl-CoA -> 3S-Hydroxy-Hexanoyl Coenzyme A in the peroxisome/glyoxysome. Enoyl Coenzyme A Hydratase, encoded by EHHADH.
- 3S-Hydroxy-Hexanoyl Coenzyme A + NAD+ -> 3-Oxo-Hexanoyl Coenzyme A + H+ + NADH in the peroxisome/glyoxysome. 3-Hydroxyacyl Coenzyme A Dehydrogenase, encoded by EHHADH or HSD17B4.
- 3-Oxo-Hexanoyl Coenzyme A + CoA -> Acetyl-CoA + Butanoyl-CoA in the peroxisome/glyoxysome. Acetyl Coenzyme A C-Acyltransferase, encoded by ACAA1 or MYO5B.
- Butanoyl-CoA + O2 -> Crotonoyl-CoA + Hydrogen peroxide in the peroxisome/glyoxysome. Acyl Coenzyme A Oxidase, encoded by ACOX3 or ACOX1.
- CoA + H2O + Trans-Hex-2-enoyl-CoA + NAD+ -> Acetyl-CoA + Butanoyl-CoA + H+ + NADH in the peroxisome/glyoxysome. Fatty Acid Beta Oxidation (C6:1->C4:0), Peroxisomal, encoded by HSD17B4 and EHHADH and ACAA1.
- CoA + H2O + Hexanoyl-CoA (n-C6:0CoA) + NAD+ + O2 -> Acetyl-CoA + Butanoyl-CoA + Hydrogen peroxide + H+ + NADH in the peroxisome/glyoxysome. Fatty Acid Beta Oxidation (C6->C4), Peroxisomal, encoded by HSD17B4 and ACOX1 and EHHADH and ACAA1.
- H2O + Hexanoyl-CoA (n-C6:0CoA) <-> CoA + H+ + Hexanoate (n-C6:0) in the peroxisome/glyoxysome. Acylcoa Hydrolase, Peroxisome, no gene assigned.
- CoA + H2O + NAD+ + O2 + Octanoyl-CoA (n-C8:0CoA) -> Acetyl-CoA + Hydrogen peroxide + H+ + Hexanoyl-CoA (n-C6:0CoA) + NADH in the peroxisome/glyoxysome. Fatty Acid Beta Oxidation (C8->C6), Peroxisomal, encoded by HSD17B4 and ACOX1 and EHHADH and ACAA1.
- L-Carnitine + Octanoyl-CoA (n-C8:0CoA) -> Octanoyl carnitine + CoA in the peroxisome/glyoxysome. Octanoyl-CoA:L-carnitine O-octanoyltransferase EC:2.3.1.137, encoded by CROT.
- 2,4-Decadienoyl Coenzyme A + H+ + NADH -> 3-Decenoyl Coenzyme A + NAD+ in the peroxisome/glyoxysome. 2, 4-Dienoyl Coenzyme A Reductase (NADPH), encoded by DECR1 or DECR2.
- 4-Decenoyl Coenzyme A -> 2,4-Decadienoyl Coenzyme A + 2 H+ in the peroxisome/glyoxysome. Acyl Coenzyme A Oxidase, encoded by ACOX3 or ACOX1.
- 4-Decenoyl Coenzyme A + O2 -> 2,4-Decadienoyl Coenzyme A + Hydrogen peroxide in the peroxisome/glyoxysome. Fatty Acid Beta Oxidation (C10:1->C10:2), Peroxisomal, encoded by ACOX1.
- Cis-Myrist-7-Enoyl Coenzyme A + H2O -> 7Z-Tetradecenoic Acid + CoA + H+ in the cytosol. Palmitoyl Coenzyme A Hydrolase, encoded by ACOT6 or ACOT4 or ACOT2 or ACOT7 or BAAT or ACOT1 or LOC344967.
- (R)-3-Hydroxybutyryl-CoA [mitochondria] <-> (R)-3-Hydroxybutyryl-CoA [cytosol]. Transport of (R)-3-hydroxybutanoyl-CoA into cytosol, encoded by DBI.
- C20:4-CoA + H2O -> Arachidonic acid + CoA + H+ in the cytosol. Palmitoyl Coenzyme A Hydrolase, encoded by ACOT6 or ACOT4 or ACOT2 or ACOT7 or BAAT or ACOT1 or LOC344967.
- CoA + Docosa-4,7,10,13,16-pentaenoyl coenzyme A + H2O + NAD+ + O2 -> Acetyl-CoA + Hydrogen peroxide + H+ + NADH + Timnodonyl coenzyme A in the mitochondria. Beta oxidation of long chain fatty acid, encoded by ACADS or ACADM.
- CoA + H2O + NAD+ + Timnodonyl coenzyme A -> Acetyl-CoA + H+ + NADH + Stearidonyl coenzyme A in the mitochondria. Beta oxidation of fatty acid, encoded by ACADM or ACADS.
- CoA + FAD + H2O + NAD+ + Stearidonyl coenzyme A -> 4,7,10,13-Hexadecatetraenoyl Coenzyme A + Acetyl-CoA + FADH2 + H+ + NADH in the mitochondria. Fatty Acid Beta Oxidation (C18:4->C16:4), Mitochondrial, encoded by HADHA and ACADVL and HADHB.
- 4,7,10,13-Hexadecatetraenoyl Coenzyme A + FAD -> FADH2 + 2,4,7,10,13-Hexadecapentaenoyl Coenzyme A in the mitochondria. Fatty Acid Beta Oxidation (C16:4->C16:5), Mitochondrial, encoded by ACADVL.
- H+ + 2,4,7,10,13-Hexadecapentaenoyl Coenzyme A + NADPH -> 3,7,10,13-Hexadecatetraenoyl Coenzyme A + NADP+ in the mitochondria. Fatty Acid Beta Oxidation (C16:5->C16:4), Mitochondrial, encoded by DECR1.
- 3,7,10,13-Hexadecatetraenoyl Coenzyme A -> 2,7,10,13-Hexadecatetraenoyl Coenzyme A in the mitochondria. Isomerization (C16:4), Mitochondrial, encoded by ECI1.
- 2,7,10,13-Hexadecatetraenoyl Coenzyme A + CoA + H2O + NAD+ -> 5,8,11-Tetradecatrienoyl Coenzyme A + Acetyl-CoA + H+ + NADH in the mitochondria. Fatty Acid Beta Oxidation (C16:4->C14:3), Mitochondrial, encoded by HADHA and HADHB.
- 5,8,11-Tetradecatrienoyl Coenzyme A + CoA + FAD + H2O + NAD+ -> 3,6,9-Dodecatrienoyl Coenzyme A + Acetyl-CoA + FADH2 + H+ + NADH in the mitochondria. Fatty Acid Beta Oxidation (C14:3->C12:3), Mitochondrial, encoded by HADHA and ACADVL and HADHB.
- 3,6,9-Dodecatrienoyl Coenzyme A -> 2,6,9-Dodecatrienoyl Coenzyme A in the mitochondria. Isomerization (C12:3), Mitochondrial, encoded by ECI1.
- 2,6,9-Dodecatrienoyl Coenzyme A + CoA + H2O + NAD+ -> Acetyl-CoA + 4,7-Decadienoyl Coenzyme A + H+ + NADH in the mitochondria. Fatty Acid Beta Oxidation (C12:3->C10:2), Mitochondrial, encoded by HADH and ECHS1 and ACAA2.
- 4,7-Decadienoyl Coenzyme A + FAD -> 2,4,7-Decatrienoyl Coenzyme A + FADH2 in the mitochondria. Fatty Acid Beta Oxidation (C10:2->C10:3), Mitochondrial, encoded by ACADM.
- 2,4,7-Decatrienoyl Coenzyme A + H+ + NADPH -> 3,7-Decadienoyl Coenzyme A + NADP+ in the mitochondria. Fatty Acid Beta Oxidation (C10:3->C10:2), Mitochondrial, encoded by DECR1.
- 3,7-Decadienoyl Coenzyme A -> 2,7-Decadienoyl Coenzyme A in the mitochondria. Isomerization (C10:2), Mitochondrial, encoded by ECI1.
- 2,7-Decadienoyl Coenzyme A + CoA + H2O + NAD+ -> Acetyl-CoA + H+ + NADH + 5-Octenoyl Coenzyme A in the mitochondria. Fatty Acid Beta Oxidation (C10:2->C8:1), Mitochondrial, encoded by HADH and ECHS1 and ACAA2.
- CoA + FAD + H2O + NAD+ + 5-Octenoyl Coenzyme A -> Acetyl-CoA + FADH2 + H+ + 3-Hexenoyl Coenzyme A + NADH in the mitochondria. Fatty Acid Beta Oxidation (C8:1->C6:1), Mitochondrial, encoded by HADH and ACADM and ECHS1 and ACAA2.
- 3-Hexenoyl Coenzyme A -> Trans-Hex-2-enoyl-CoA in the mitochondria. Isomerization (C6:1), Mitochondrial, encoded by ECI1.
- 8 CoA + 4 FAD + 8 H2O + 8 NAD+ + Stearidonyl coenzyme A -> 9 Acetyl-CoA + 4 FADH2 + 8 H+ + 8 NADH in the mitochondria. Enoyl Coenzyme A Hydratase, encoded by ACAA2 or HADHB or ACADM or HADHA or HSD17B10 or ACAA1 or ACADVL or ACADL or ECHS1 or HADH or ACAD9.
- 5 CoA + FAD + 5 H2O + 5 NAD+ + Stearidonyl coenzyme A -> 5 Acetyl-CoA + FADH2 + 5 H+ + 5 NADH + Octanoyl-CoA (n-C8:0CoA) in the mitochondria. Beta oxidation of fatty acid, encoded by ACADM or ACADS.
- 9 CoA + 4 FAD + 9 H2O + 9 NAD+ + Timnodonyl coenzyme A -> 10 Acetyl-CoA + 4 FADH2 + 9 H+ + 9 NADH in the mitochondria. Enoyl Coenzyme A Hydratase, encoded by ACAA2 or HADHB or ACADM or HADHA or HSD17B10 or ACAA1 or ACADVL or ACADL or ECHS1 or HADH or ACAD9.
- 2-Hydroxyphytanoyl-CoA -> Formyl-CoA(4-) + Pristanal c in the peroxisome/glyoxysome. 2-Hydroxyphytanoyl Coenzyme A Lyase, encoded by HYAL6P.
- H2O + NAD+ + Pristanal c <-> 2 H+ + NADH + Pristanic acid in the peroxisome/glyoxysome. Long-Chain-Aldehyde Dehydrogenase, no gene assigned.
- ATP + CoA + Pristanic acid -> (2S)-Pristanoyl Coenzyme A + AMP + Diphosphate in the peroxisome/glyoxysome. Long-Chain-Fatty-Acid- Coenzyme A Ligase, encoded by ACSL5 or ACSL3 or SLC27A2 or ACSL4 or ACSL1 or ACSL6.
- (2S)-Pristanoyl Coenzyme A + O2 -> Trans-2,3-Dehydropristanoyl Coenzyme A + Hydrogen peroxide in the peroxisome/glyoxysome. Acyl Coenzyme A Oxidase, encoded by ACOX2 or ACOX3 or ACOX1.
- Trans-2,3-Dehydropristanoyl Coenzyme A + H2O <-> 3(R)-Hydroxy-Pristanoyl Coenzyme A in the peroxisome/glyoxysome. Enoyl Coenzyme A Hydratase, encoded by EHHADH.
- 3(R)-Hydroxy-Pristanoyl Coenzyme A + NAD+ <-> 3-Oxopristanoyl Coenzyme A + H+ + NADH in the peroxisome/glyoxysome. 3-Hydroxyacyl Coenzyme A Dehydrogenase, encoded by HSD17B4 or EHHADH.
- 3-Oxopristanoyl Coenzyme A + CoA -> Propanoyl-CoA + 4,8,12-Trimethyl Tridecanoyl Coenzyme A in the peroxisome/glyoxysome. 4, 8, 12-Trimethyltridecanoyl Coenzyme A:Propanoyl Coenzyme A C2-4, 8, 12-Trimethyltridecanoyltransferase, encoded by ACAA1 or MYO5B.
- CoA + H2O + NAD+ + O2 + 4,8,12-Trimethyl Tridecanoyl Coenzyme A -> Acetyl-CoA + Hydrogen peroxide + H+ + NADH + 2,6,10-Trimethyl Undecanoyl Coenzyme A in the peroxisome/glyoxysome. Fatty Acid Beta Oxidation (C13Br->C11Br), Peroxisomal, encoded by HSD17B4 and ACOX3 and EHHADH and ACAA1.
- CoA + H2O + H+ + NAD+ + O2 + 2,6,10-Trimethyl Undecanoyl Coenzyme A -> 4,8 dimethylnonanoyl-CoA + Hydrogen peroxide + NADH + Propanoyl-CoA in the peroxisome/glyoxysome. Fatty Acid Beta Oxidation (C11Br->C9Br), Peroxisomal, encoded by HSD17B4 and ACOX3 and EHHADH and ACAA1.
- (2S)-Pristanoyl Coenzyme A <-> (2R)-pristanoyl-CoA in the peroxisome/glyoxysome. Alpha-Methylacyl Coenzyme A Racemase, encoded by AMACR.
- (2R)-pristanoyl-CoA <-> Pristanoyl-CoA; 2,6,10,14-tetramethylpentadecanoyl-CoA in the peroxisome/glyoxysome. Alpha-Methylacyl Coenzyme A Racemase, encoded by AMACR.
- CoA + H2O + NAD+ + O2 + Pristanoyl-CoA; 2,6,10,14-tetramethylpentadecanoyl-CoA -> Hydrogen peroxide + H+ + NADH + Propanoyl-CoA + 4,8,12-Trimethyl Tridecanoyl Coenzyme A in the peroxisome/glyoxysome. Fatty Acid Beta Oxidation (C15Br->C13Br), Peroxisomal, encoded by HSD17B4 and ACOX3 and EHHADH and ACAA1.
- ATP + CoA + Pristanic acid -> (2R)-pristanoyl-CoA + AMP + Diphosphate in the peroxisome/glyoxysome. RE3079X, encoded by SLC27A2.
- ATP + CoA + Pristanic acid -> AMP + Diphosphate + Pristanoyl-CoA; 2,6,10,14-tetramethylpentadecanoyl-CoA in the peroxisome/glyoxysome. Fatty acid activation(C15)x, encoded by SLC27A2.
- H2O + Timnodonyl coenzyme A -> CoA + H+ + Timnodonic acid C20:5, n-3 in the cytosol. Palmitoyl Coenzyme A Hydrolase, encoded by ACOT6 or ACOT4 or ACOT2 or ACOT7 or BAAT or ACOT1 or LOC344967.
- H+ + NADPH + O2 + Octanoate (n-C8:0) -> 7-Hydroxy-Octanoate + H2O + NADP+ in the cytosol. Formation of 7-Hydroxy-Octanoate, no gene assigned.
- 25(S)-Trihydroxycoprostanoyl Coenzyme A <-> 3alpha,7alpha,12alpha-Trihydroxy-5beta-cholestanoyl-CoA in the peroxisome/glyoxysome. Alpha-Methylacyl Coenzyme A Racemase, encoded by AMACR.
- CoA + FAD + H2O + Linoelaidyl coenzyme A + NAD+ -> Acetyl-CoA + FADH2 + H+ + NADH + Trans7,10-Hexadecadienoyl Coenzyme A in the mitochondria. Fatty Acid Beta Oxidation Trans (C18:2->C16:2), Mitochondrial, encoded by HADHA and ACADVL and HADHB.
- H2O + Trans7,10-Hexadecadienoyl Coenzyme A -> CoA + H+ + 7Z,10Z-Hexadecadienoic Acid in the mitochondria. Hydrolysis of Trans7, 10-Hexadecadienoylcoa to 7Z, 10Z-Hexadecadienoic Acid, encoded by ACOT8 or ACOT2 or ACOT7 or ACOT13.
- CoA + FAD + H2O + NAD+ + Trans7,10-Hexadecadienoyl Coenzyme A -> Acetyl-CoA + FADH2 + H+ + NADH + Trans5,8Tetradecadienoyl Coenzyme A in the mitochondria. Fatty Acid Beta Oxidation Trans (C16:2->C14:2), Mitochondrial, encoded by HADHA and ACADVL and HADHB.
- CoA + FAD + H2O + NAD+ + Trans5,8Tetradecadienoyl Coenzyme A -> Acetyl-CoA + FADH2 + H+ + NADH + Trans3,6Dodecadienoyl Coenzyme A in the mitochondria. Fatty Acid Beta Oxidation Trans (C14:2->C12:2), Mitochondrial, encoded by HADHA and ACADVL and HADHB.
- Trans3,6Dodecadienoyl Coenzyme A -> Trans2,6Dodecadienoyl Coenzyme A in the mitochondria. Isomerization Trans (C12:2), Mitochondrial, encoded by ECI1.
- CoA + H2O + NAD+ + Trans2,6Dodecadienoyl Coenzyme A -> Acetyl-CoA + H+ + NADH + Trans4Decenoyl Coenzyme A in the mitochondria. Fatty Acid Beta Oxidation Trans (C12:2->C10:1), Mitochondrial, encoded by HADH and ECHS1 and ACAA2.
- FAD + Trans4Decenoyl Coenzyme A -> Cis2Trans4Decadienoyl Coenzyme A + FADH2 in the mitochondria. Fatty Acid Beta Oxidation Trans (C10:1->C10:2), Mitochondrial, encoded by ACADM.
- Cis2Trans4Decadienoyl Coenzyme A + H+ + NADPH -> 3-Decenoyl Coenzyme A + NADP+ in the mitochondria. Fatty Acid Beta Oxidation Trans (C10:2->C10:1), Mitochondrial, encoded by DECR1.
- FAD + H2O + Trans5,8Tetradecadienoyl Coenzyme A -> 3-Hydroxy Trans5,8Tetradecadienoyl Coenzyme A + FADH2 in the mitochondria. Fatty Acid Beta Oxidation (C14:2->C14:2Oh), Mitochondrial, encoded by ACADVL and HADHA.
- 3-Hydroxy Trans5,8Tetradecadienoyl Coenzyme A [mitochondria] <-> 3-Hydroxy Trans5,8Tetradecadienoyl Coenzyme A [cytosol]. Transport of 3-Hydroxytetradeca Dienoyl Coenzyme A from Mitochondria into Cytosol, encoded by DBI.
- FAD + H2O + Trans7,10-Hexadecadienoyl Coenzyme A -> 3-Hydroxy Trans7,10-Hexadecadienoyl Coenzyme A + FADH2 in the mitochondria. Fatty Acid Beta Oxidation (C16:2->C16:2Oh), Mitochondrial, encoded by ACADVL and HADHA.
- 3-Hydroxy Trans7,10-Hexadecadienoyl Coenzyme A [mitochondria] <-> 3-Hydroxy Trans7,10-Hexadecadienoyl Coenzyme A [cytosol]. Transport of 3-Hydroxy Trans7, 10-Hexadecadienoylcoa from Mitochondria into Cytosol, encoded by DBI.
- Cis-13-docosenoyl-CoA + FAD -> Trans,cis-2,13-docosadienoyl-CoA + FADH2 in the mitochondria. Medium-Chain Acyl Coenzyme A Dehydrogenase, encoded by ACADM or ACADVL or ACADL or ACAD9.
- Trans,cis-2,13-docosadienoyl-CoA + H2O -> 3(S)-hydroxy-13cis-docosenoyl-CoA in the mitochondria. Enoyl Coenzyme A Hydratase, encoded by HADHA or ECHS1.
- 3(S)-hydroxy-13cis-docosenoyl-CoA + NAD+ -> 3-oxo-13cis-docosenoyl-CoA + H+ + NADH in the mitochondria. 3-Hydroxyacyl Coenzyme A Dehydrogenase, encoded by HADHA or HSD17B10 or HADH.
- 3-oxo-13cis-docosenoyl-CoA + CoA -> 11-cis-eicosenoyl-CoA + Acetyl-CoA in the mitochondria. Acetyl Coenzyme A C-Acyltransferase, encoded by HADHB or HADHA or ACAA2.
- 11-cis-eicosenoyl-CoA + FAD -> Trans,cis-2,11-eicosadienoyl-CoA + FADH2 in the mitochondria. Medium-Chain Acyl Coenzyme A Dehydrogenase, encoded by ACADM or ACADVL or ACADL or ACAD9.
- Trans,cis-2,11-eicosadienoyl-CoA + H2O -> 3(S)-hydroxy-11-cis-eicosenoyl-CoA in the mitochondria. Enoyl Coenzyme A Hydratase, encoded by HADHA or ECHS1.
- 3(S)-hydroxy-11-cis-eicosenoyl-CoA + NAD+ -> 3-oxo-11-cis-eicosenoyl-CoA + H+ + NADH in the mitochondria. 3-Hydroxyacyl Coenzyme A Dehydrogenase, encoded by HADHA or HSD17B10 or HADH.
- 3-oxo-11-cis-eicosenoyl-CoA + CoA -> Acetyl-CoA + Octadecenoyl-CoA (n-C18:1CoA) in the mitochondria. Acetyl Coenzyme A C-Acyltransferase, encoded by HADHB or HADHA or ACAA2.
- FAD + Octadecenoyl-CoA (n-C18:1CoA) -> Trans,Cis-Octadeca-2,9-Dienoyl Coenzyme A + FADH2 in the mitochondria. Long-Chain-Acyl Coenzyme A Dehydrogenase, encoded by ACADL.
- Trans,Cis-Octadeca-2,9-Dienoyl Coenzyme A + H2O -> (S)-3-Hydroxyoleyleoyl Coenzyme A in the mitochondria. Long-Chain-Acyl Coenzyme A Dehydrogenase, encoded by EHHADH and HADHA and ECHS1.
- (S)-3-Hydroxyoleyleoyl Coenzyme A + NAD+ -> 3-Oxooleoyl Coenzyme A + H+ + NADH in the mitochondria. Long-Chain-Acyl Coenzyme A Dehydrogenase, encoded by (EHHADH and HSD17B10 and HSD17B4) or (EHHADH and HADH and HSD17B4).
- 3-Oxooleoyl Coenzyme A + CoA -> 7Z-Hexadecenoyl Coenzyme A + Acetyl-CoA in the mitochondria. Acetyl Coenzyme A C-Acyltransferase, encoded by HADHB or HADHA or ACAA2.
- 7Z-Hexadecenoyl Coenzyme A + FAD -> Trans,Cis-Hexadeca-2,7-Dienoyl Coenzyme A + FADH2 in the mitochondria. Medium-Chain Acyl Coenzyme A Dehydrogenase, encoded by ACADM or ACADVL or ACADL or ACAD9.
- Trans,Cis-Hexadeca-2,7-Dienoyl Coenzyme A + H2O -> (S)-3-Hydroxy-7-Hexadecenoyl Coenzyme A in the mitochondria. Enoyl Coenzyme A Hydratase, encoded by HADHA or ECHS1.
- (S)-3-Hydroxy-7-Hexadecenoyl Coenzyme A + NAD+ -> 3-Oxo-7-Hexadecenoyl Coenzyme A + H+ + NADH in the mitochondria. 3-Hydroxyacyl Coenzyme A Dehydrogenase, encoded by HADHA or HSD17B10 or HADH.
- 3-Oxo-7-Hexadecenoyl Coenzyme A + CoA -> 5Z-Tetradecenoyl Coenzyme A + Acetyl-CoA in the mitochondria. Acetyl Coenzyme A C-Acyltransferase, encoded by HADHB or HADHA or ACAA2.
- 5Z-Tetradecenoyl Coenzyme A + FAD -> Trans,Cis-Myristo-2,5-Dienoyl Coenzyme A + FADH2 in the mitochondria. Medium-Chain Acyl Coenzyme A Dehydrogenase, encoded by ACADM or ACADVL or ACADL or ACAD9.
- Trans,Cis-Myristo-2,5-Dienoyl Coenzyme A + H2O -> Cis-(3S)-Hydroxytetradec-5-Enoyl Coenzyme A in the mitochondria. Enoyl Coenzyme A Hydratase, encoded by HADHA or ECHS1.
- Cis-(3S)-Hydroxytetradec-5-Enoyl Coenzyme A + NAD+ -> 3-Oxomyrist-5-Enoyl Coenzyme A + H+ + NADH in the mitochondria. 3-Hydroxyacyl Coenzyme A Dehydrogenase, encoded by HADHA or HSD17B10 or HADH.
- 3-Oxomyrist-5-Enoyl Coenzyme A + CoA -> Acetyl-CoA + 3-dodecenoyl CoA in the mitochondria. Acetyl Coenzyme A C-Acyltransferase, encoded by HADHB or HADHA or ACAA2.
- 3-Oxooleoyl Coenzyme A + CoA -> Acetyl-CoA + Hexadecenoyl-CoA (n-C16:1CoA) in the mitochondria. Long-Chain-Acyl Coenzyme A Dehydrogenase, encoded by (ACAA2 and HADHB) or (HADHB and ACAA1).
- 5 CoA + 4 FAD + 5 H2O + 5 NAD+ + Octadecenoyl-CoA (n-C18:1CoA) -> 5 Acetyl-CoA + 4 FADH2 + 5 H+ + 5 NADH + Octanoyl-CoA (n-C8:0CoA) in the mitochondria. Beta oxidation  fatty acid, encoded by ACADM or ACADS.
- 13Z-Eicosenoyl Coenzyme A + FAD -> Trans,Cis-2,13-Eicosadienoyl Coenzyme A + FADH2 in the mitochondria. Medium-Chain Acyl Coenzyme A Dehydrogenase, encoded by ACADM or ACADVL or ACADL or ACAD9.
- Trans,Cis-2,13-Eicosadienoyl Coenzyme A + H2O -> 3(S)-Hydroxy-13-Cis-Eicosenoyl Coenzyme A in the mitochondria. Enoyl Coenzyme A Hydratase, encoded by HADHA or ECHS1.
- 3(S)-Hydroxy-13-Cis-Eicosenoyl Coenzyme A + NAD+ -> 3-Oxo-13-Cis-Eicosenoyl Coenzyme A + H+ + NADH in the mitochondria. 3-Hydroxyacyl Coenzyme A Dehydrogenase, encoded by HADHA or HSD17B10 or HADH.
- 3-Oxo-13-Cis-Eicosenoyl Coenzyme A + CoA -> Acetyl-CoA + Vaccenyl coenzyme A in the mitochondria. Acetyl Coenzyme A C-Acyltransferase, encoded by HADHB or HADHA or ACAA2.
- FAD + Vaccenyl coenzyme A -> Trans,Cis-Octadeca-2,11-Dienoyl Coenzyme A + FADH2 in the mitochondria. Medium-Chain Acyl Coenzyme A Dehydrogenase, encoded by ACADM or ACADVL or ACADL or ACAD9.
- Trans,Cis-Octadeca-2,11-Dienoyl Coenzyme A + H2O -> (S)-3-Hydroxy-11-Cis-Octadecenoyl Coenzyme A in the mitochondria. Enoyl Coenzyme A Hydratase, encoded by HADHA or ECHS1.
- (S)-3-Hydroxy-11-Cis-Octadecenoyl Coenzyme A + NAD+ -> 3-Oxo-11-Cis-Octadecenoyl Coenzyme A + H+ + NADH in the mitochondria. 3-Hydroxyacyl Coenzyme A Dehydrogenase, encoded by HADHA or HSD17B10 or HADH.
- 3-Oxo-11-Cis-Octadecenoyl Coenzyme A + CoA -> Acetyl-CoA + Hexadecenoyl-CoA (n-C16:1CoA) in the mitochondria. Acetyl Coenzyme A C-Acyltransferase, encoded by HADHB or HADHA or ACAA2.
- Malonyl-Carnitin + CoA -> L-Carnitine + H+ + Malonyl CoA in the peroxisome/glyoxysome. Palmitoyl Coenzyme A:L-Carnitine O-Palmitoyltransferase, encoded by CPT1A and CPT2.
- C20:4-CoA + L-Carnitine -> C20:4 carnitine + CoA in the peroxisome/glyoxysome. Palmitoyl-CoA:L-carnitine O-palmitoyltransferase Fatty acid metabolism EC:2.3.1.21, encoded by CPT1A and CPT2.
- L-Carnitine + Linoleic coenzyme A -> CoA + Linoleyl carnitine in the peroxisome/glyoxysome. Palmitoyl-CoA:L-carnitine O-palmitoyltransferase Fatty acid metabolism EC:2.3.1.21, encoded by CPT1A and CPT2.
- L-Carnitine + Suberyl-CoA; octadioyl-CoA <-> Suberyl carnitine; octanedioyl carnitine + CoA in the peroxisome/glyoxysome. Production of suberyl carnitine, encoded by CROT.
- L-Carnitine + Sebacoyl Coenzyme A <-> Sebacoyl carnitine; decanedioyl carnitin + CoA in the peroxisome/glyoxysome. Production of sebacoyl carnitine, encoded by CROT.
- Dodecanedioyl Coenzyme A + L-Carnitine <-> Dodecanedioyl Carnitine + CoA in the peroxisome/glyoxysome. Production of Dodecanedioyl Carnitine, encoded by CROT.
- L-Carnitine + Succinyl-CoA <-> Succinyl carnitine + CoA in the peroxisome/glyoxysome. Production of succinyl carnitine, encoded by CROT.
- L-Carnitine + Palmitoyl-CoA (n-C16:0CoA) <-> CoA + L-Palmitoylcarnitine in the peroxisome/glyoxysome. Palmitoyl-CoA:L-carnitine O-palmitoyltransferase Fatty acid metabolism EC:2.3.1.21, encoded by CPT1A and CPT2.
- Adipoyl-CoA; 5-Carboxypentanoyl-CoA + L-Carnitine <-> Adipoyl carnitine; 5-Carboxypentanoyl carnitine + CoA in the peroxisome/glyoxysome. Production of adipoyl carnitine, encoded by CROT.
- ATP + CoA + Hexadecenoate (n-C16:1) -> AMP + Trans-Hexadec-2-enoyl-CoA + Diphosphate in the endoplasmic reticulum. EC:6.2.1.3, encoded by ACSL6 or SLC27A2 or ACSL3 or ACSL4 or ACSBG2 or ACSL1 or ACSL5.
- 5 CoA + 3 FAD + 5 H2O + Linoleic coenzyme A + 5 NAD+ -> 5 Acetyl-CoA + 3 FADH2 + 5 H+ + 5 NADH + Octanoyl-CoA (n-C8:0CoA) in the mitochondria. Beta oxidation of fatty acid, encoded by ACADM or ACADS.
- CoA + Eicosatetranoyl coenzyme A + FAD + H2O + NAD+ -> Acetyl-CoA + FADH2 + H+ + NADH + Stearidonyl coenzyme A in the mitochondria. Beta oxidation  fatty acid, encoded by ACADS or ACADM.
- 7Z-Octadecenoyl Coenzyme A + H2O -> 7Z-Octadecenoic Acid + CoA + H+ in the cytosol. Palmitoyl Coenzyme A Hydrolase, encoded by ACOT6 or ACOT4 or ACOT2 or ACOT7 or BAAT or ACOT1 or LOC344967.
- Adrenyl coenzyme A + CoA + FAD + H2O + NAD+ -> Acetyl-CoA + C20:4-CoA + FADH2 + H+ + NADH in the mitochondria. Beta oxidation of long chain fatty acid, encoded by ACADM or ACADS.
- C20:4-CoA + 9 CoA + 5 FAD + 9 H2O + 9 NAD+ -> 10 Acetyl-CoA + 5 FADH2 + 9 H+ + 9 NADH in the mitochondria. Beta oxidation of long chain fatty acid, encoded by ACADM or ACADS or ACADS or ACADM.
- C20:4-CoA + O2 -> 2-Trans-Cis,Cis,Cis,Cis-4,8,11,14-Eicosapentaenoyl Coenzyme A + Hydrogen peroxide in the mitochondria. Acyl Coenzyme A Oxidase, encoded by ACOX1.
- 8Z,11Z-Eicosadienoyl Coenzyme A + 9 CoA + 7 FAD + 9 H2O + 9 NAD+ -> 10 Acetyl-CoA + 7 FADH2 + 9 H+ + 9 NADH in the mitochondria. Enoyl Coenzyme A Hydratase, encoded by ACAA2 or HADHB or ACADM or HADHA or HSD17B10 or ACAA1 or ACADVL or ACADL or ECHS1 or HADH or ACAD9.
- 8 CoA + 6 FAD + 8 H2O + Linoelaidyl coenzyme A + 8 NAD+ -> 9 Acetyl-CoA + 6 FADH2 + 8 H+ + 8 NADH in the mitochondria. Enoyl Coenzyme A Hydratase, encoded by ACAA2 or HADHB or ACADM or HADHA or HSD17B10 or ACAA1 or ACADVL or ACADL or ECHS1 or HADH or ACAD9.
- CoA + H2O + NAD+ + O2 + Stearidonyl coenzyme A -> 4,7,10,13-Hexadecatetraenoyl Coenzyme A + Acetyl-CoA + Hydrogen peroxide + H+ + NADH in the peroxisome/glyoxysome. Fatty Acid Beta Oxidation (C18:4->C16:4), Peroxisomal, encoded by HSD17B4 and ACOX1 and EHHADH and ACAA1.
- 4,7,10,13-Hexadecatetraenoyl Coenzyme A + O2 -> Hydrogen peroxide + 2,4,7,10,13-Hexadecapentaenoyl Coenzyme A in the peroxisome/glyoxysome. Fatty Acid Beta Oxidation (C16:4->C16:5), Peroxisomal, encoded by ACOX1.
- H+ + 2,4,7,10,13-Hexadecapentaenoyl Coenzyme A + NADPH -> 3,7,10,13-Hexadecatetraenoyl Coenzyme A + NADP+ in the peroxisome/glyoxysome. Fatty Acid Beta Oxidation (C16:5->C16:4), Peroxisomal, encoded by DECR2.
- 3,7,10,13-Hexadecatetraenoyl Coenzyme A -> 2,7,10,13-Hexadecatetraenoyl Coenzyme A in the peroxisome/glyoxysome. Isomerization (C16:4), Peroxisomal, encoded by EHHADH or ECI2.
- 2,7,10,13-Hexadecatetraenoyl Coenzyme A + CoA + H2O + NAD+ -> 5,8,11-Tetradecatrienoyl Coenzyme A + Acetyl-CoA + H+ + NADH in the peroxisome/glyoxysome. Fatty Acid Beta Oxidation (C16:4->C14:3), Peroxisomal, encoded by HSD17B4 and EHHADH and ACAA1.
- 5,8,11-Tetradecatrienoyl Coenzyme A + CoA + H2O + NAD+ + O2 -> 3,6,9-Dodecatrienoyl Coenzyme A + Acetyl-CoA + Hydrogen peroxide + H+ + NADH in the peroxisome/glyoxysome. Fatty Acid Beta Oxidation (C14:3->C12:3), Peroxisomal, encoded by HSD17B4 and ACOX1 and EHHADH and ACAA1.
- 3,6,9-Dodecatrienoyl Coenzyme A -> 2,6,9-Dodecatrienoyl Coenzyme A in the peroxisome/glyoxysome. Isomerization (C12:3), Peroxisomal, encoded by EHHADH or ECI2.
- 2,6,9-Dodecatrienoyl Coenzyme A + CoA + H2O + NAD+ -> Acetyl-CoA + 4,7-Decadienoyl Coenzyme A + H+ + NADH in the peroxisome/glyoxysome. Fatty Acid Beta Oxidation (C12:3->C10:2), Peroxisomal, encoded by HSD17B4 and EHHADH and ACAA1.
- 4,7-Decadienoyl Coenzyme A + O2 -> 2,4,7-Decatrienoyl Coenzyme A + Hydrogen peroxide in the peroxisome/glyoxysome. Fatty Acid Beta Oxidation (C10:2->C10:3), Peroxisomal, encoded by ACOX1.
- 2,4,7-Decatrienoyl Coenzyme A + H+ + NADPH -> 3,7-Decadienoyl Coenzyme A + NADP+ in the peroxisome/glyoxysome. Fatty Acid Beta Oxidation (C10:3->C10:2), Peroxisomal, encoded by DECR2.
- 3,7-Decadienoyl Coenzyme A -> 2,7-Decadienoyl Coenzyme A in the peroxisome/glyoxysome. Isomerization (C10:2), Peroxisomal, encoded by EHHADH or ECI2.
- 2,7-Decadienoyl Coenzyme A + CoA + H2O + NAD+ -> Acetyl-CoA + H+ + NADH + 5-Octenoyl Coenzyme A in the peroxisome/glyoxysome. Fatty Acid Beta Oxidation (C10:2->C8:1), Peroxisomal, encoded by HSD17B4 and EHHADH and ACAA1.
- CoA + H2O + NAD+ + O2 + 5-Octenoyl Coenzyme A -> Acetyl-CoA + Hydrogen peroxide + H+ + 3-Hexenoyl Coenzyme A + NADH in the peroxisome/glyoxysome. Fatty Acid Beta Oxidation (C8:1->C6:1), Peroxisomal, encoded by HSD17B4 and ACOX1 and EHHADH and ACAA1.
- 3-Hexenoyl Coenzyme A -> Trans-Hex-2-enoyl-CoA in the peroxisome/glyoxysome. Isomerization (C6:1), Peroxisomal, encoded by EHHADH or ECI2.
- All-cis-12,15,18,21-tetracosatetraenoyl-CoA + 11 CoA + 11 H2O + 11 NAD+ + 7 O2 -> 12 Acetyl-CoA + 7 Hydrogen peroxide + 11 H+ + 11 NADH in the peroxisome/glyoxysome. HMR 3053, no gene assigned.
- FAD + Linoleic coenzyme A <-> Trans,Cis,Cis-2,9,12-Octadecatrienoyl Coenzyme A + FADH2 in the peroxisome/glyoxysome. RE1516X, encoded by ACOX1 or ACOX3.
- Trans,Cis,Cis-2,9,12-Octadecatrienoyl Coenzyme A + H2O <-> (3S)-3-hydroxylinoleoyl-CoA in the peroxisome/glyoxysome. Enoyl Coenzyme A Hydratase, encoded by EHHADH.
- (3S)-3-hydroxylinoleoyl-CoA + NAD+ <-> 3-oxolinoleoyl-CoA; 3-oxo-(9Z,12Z)-9,12-Octadecadienoyl CoA + H+ + NADH in the peroxisome/glyoxysome. 3-Hydroxyacyl Coenzyme A Dehydrogenase, encoded by HSD17B4 or EHHADH.
- 13Z,16Z-Docosadienoyl Coenzyme A + H2O -> 13Z,16Z-Docosadienoic Acid + CoA + H+ in the cytosol. Palmitoyl Coenzyme A Hydrolase, encoded by ACOT6 or ACOT4 or ACOT2 or ACOT7 or BAAT or ACOT1 or LOC344967.
- 17Z-Hexacosenoyl Coenzyme A + O2 -> Trans,Cis-2,17-Hexacosadienoyl Coenzyme A + Hydrogen peroxide in the peroxisome/glyoxysome. Acyl Coenzyme A Oxidase, encoded by ACOX3 or ACOX1.
- Trans,Cis-2,17-Hexacosadienoyl Coenzyme A + H2O -> 3(S)-Hydroxy-Hexacosenoyl Coenzyme A in the peroxisome/glyoxysome. Enoyl Coenzyme A Hydratase, encoded by EHHADH.
- 3(S)-Hydroxy-Hexacosenoyl Coenzyme A + NAD+ -> 3-Oxo-Hexacosenoyl Coenzyme A + H+ + NADH in the peroxisome/glyoxysome. 3-Hydroxyacyl Coenzyme A Dehydrogenase, encoded by EHHADH or HSD17B4.
- 3-Oxo-Hexacosenoyl Coenzyme A + CoA -> Acetyl-CoA + Nervonyl coenzyme A in the peroxisome/glyoxysome. Acetyl Coenzyme A C-Acyltransferase, encoded by ACAA1 or MYO5B.
- CoA + H2O + NAD+ + Nervonyl coenzyme A + O2 -> Acetyl-CoA + 13-Docosenoyl Coenzyme A + Hydrogen peroxide + H+ + NADH in the peroxisome/glyoxysome. Fatty Acid Beta Oxidation (C24:1->C22:1), Peroxisomal, encoded by HSD17B4 and ACOX1 and EHHADH and ACAA1.
- CoA + 13-Docosenoyl Coenzyme A + H2O + NAD+ + O2 -> Acetyl-CoA + 11-Eicosenoyl Coenzyme A + Hydrogen peroxide + H+ + NADH in the peroxisome/glyoxysome. Fatty Acid Beta Oxidation (C22:1->C20:1), Peroxisomal, encoded by HSD17B4 and ACOX1 and EHHADH and ACAA1.
- CoA + 11-Eicosenoyl Coenzyme A + H2O + NAD+ + O2 -> Acetyl-CoA + Hydrogen peroxide + H+ + NADH + 9-Octadecenoyl Coenzyme A in the peroxisome/glyoxysome. Fatty Acid Beta Xoidation (C20:1->C18:1), Peroxisomal, encoded by HSD17B4 and ACOX1 and EHHADH and ACAA1.
- CoA + H2O + NAD+ + O2 + 9-Octadecenoyl Coenzyme A -> Acetyl-CoA + Hydrogen peroxide + H+ + 7-Hexadecenoyl Coenzyme A + NADH in the peroxisome/glyoxysome. Fatty Acid Beta Xoidation (C18:1->C16:1), Peroxisomal, encoded by HSD17B4 and ACOX1 and EHHADH and ACAA1.
- CoA + H2O + 7-Hexadecenoyl Coenzyme A + NAD+ + O2 -> Acetyl-CoA + Hydrogen peroxide + H+ + NADH + 5-Tetradecenoyl Coenzyme A in the peroxisome/glyoxysome. Fatty Acid Beta Xoidation (C16:1->C14:1), Peroxisomal, encoded by HSD17B4 and ACOX1 and EHHADH and ACAA1.
- CoA + H2O + NAD+ + O2 + 5-Tetradecenoyl Coenzyme A -> Acetyl-CoA + 3-dodecenoyl CoA + Hydrogen peroxide + H+ + NADH in the peroxisome/glyoxysome. Fatty Acid Beta Xoidation (C14:1->C12:1), Peroxisomal, encoded by HSD17B4 and ACOX1 and EHHADH and ACAA1.
- 3-dodecenoyl CoA -> Trans-Dodec-2-enoyl-CoA in the peroxisome/glyoxysome. Isomerization (C12:1), Peroxisomal, encoded by EHHADH or ECI2.
- CoA + Trans-Dodec-2-enoyl-CoA + H2O + NAD+ -> Acetyl-CoA + Decanoyl-CoA (n-C10:0CoA) + H+ + NADH in the peroxisome/glyoxysome. Fatty Acid Beta Xoidation (C12:1->C10), Peroxisomal, encoded by HSD17B4 and EHHADH and ACAA1.
- CoA + Decanoyl-CoA (n-C10:0CoA) + H2O + NAD+ + O2 -> Acetyl-CoA + Hydrogen peroxide + H+ + NADH + Octanoyl-CoA (n-C8:0CoA) in the peroxisome/glyoxysome. Beta oxidation of long chain fatty acid, encoded by HSD17B4 and ACOX1 and EHHADH and ACAA1.
- Nervonyl coenzyme A + O2 -> Trans,cis-2,15-tetracosadienoyl-CoA + Hydrogen peroxide in the peroxisome/glyoxysome. Acyl Coenzyme A Oxidase, encoded by ACOX3 or ACOX1.
- Trans,cis-2,15-tetracosadienoyl-CoA + H2O -> 3(S)-hydroxy-cis-15-tetracosaenoyl-CoA in the peroxisome/glyoxysome. Enoyl Coenzyme A Hydratase, encoded by EHHADH.
- 3(S)-hydroxy-cis-15-tetracosaenoyl-CoA + NAD+ -> 3-oxo-cis-15-tetracosaenoyl-CoA + H+ + NADH in the peroxisome/glyoxysome. 3-Hydroxyacyl Coenzyme A Dehydrogenase, encoded by EHHADH or HSD17B4.
- 3-oxo-cis-15-tetracosaenoyl-CoA + CoA -> Cis-13-docosenoyl-CoA + Acetyl-CoA in the peroxisome/glyoxysome. Acetyl Coenzyme A C-Acyltransferase, encoded by ACAA1 or MYO5B.
- Cis-13-docosenoyl-CoA + O2 -> Trans,cis-2,13-docosadienoyl-CoA + Hydrogen peroxide in the peroxisome/glyoxysome. Acyl Coenzyme A Oxidase, encoded by ACOX3 or ACOX1.
- Trans,cis-2,13-docosadienoyl-CoA + H2O -> 3(S)-hydroxy-13cis-docosenoyl-CoA in the peroxisome/glyoxysome. Enoyl Coenzyme A Hydratase, encoded by EHHADH.